A KEGG organism pathway
Organism: Staphylococcus aureus subsp. aureus T0131 (MRSA) (Prokaryotes > Bacteria > Bacilli > Staphylococcus)
Projected from a reference pathway through KEGG orthologs, so not all of it need apply to this organism.

Genes
SAT0131_01735: Single-stranded-DNA-specific exonuclease RecJ [K07462; EC 3.1.-.-]
SAT0131_00374: Single-stranded DNA-binding protein [K03111]
SAT0131_02119: Single-stranded DNA-binding protein [K03111]
SAT0131_02257: Single-stranded DNA-binding protein [K03111]
SAT0131_00004: DNA replication and repair protein recF [K03629]
SAT0131_01661: DNA repair protein recO [K03584]
SAT0131_00521: Recombination protein recR [K06187]
SAT0131_01341: Protein recA [K03553]
SAT0131_01792: DNA polymerase I [K02335; EC 2.7.7.7]
SAT0131_01742: Holliday junction ATP-dependent DNA helicase ruvA [K03550]
SAT0131_01741: Holliday junction ATP-dependent DNA helicase ruvB [K03551; EC 5.6.2.4]
SAT0131_01276: ATP-dependent DNA helicase recG [K03655; EC 5.6.2.4]
SAT0131_01716: Helicase RecD/TraA family protein [K03581; EC 3.1.11.5]
SAT0131_01806: DNA polymerase III subunit alpha [K02337; EC 2.7.7.7]
SAT0131_01317: DNA polymerase III PolC [K03763; EC 2.7.7.7]
SAT0131_00002: DNA polymerase III subunit beta [K02338; EC 2.7.7.7]
SAT0131_00519: DNA polymerase III gamma subunit [K02343; EC 2.7.7.7]
SAT0131_01682: DNA polymerase III, delta subunit [K02340; EC 2.7.7.7]
SAT0131_00528: DNA polymerase III delta subunit [K02341; EC 2.7.7.7]
SAT0131_02019: Exonuclease [K02342; EC 2.7.7.7]
SAT0131_01261: Primosomal protein N' [K04066; EC 5.6.2.4]

This pathway is Homologous recombination - Staphylococcus aureus subsp. aureus T0131 (MRSA).
KEGG pathway sut03440
Class: Genetic Information Processing > Replication and repair
